One subsystem of Path2Models BMID000000140461, a genome-scale metabolic model of Kangiella koreensis (strain DSM 16069 / KCTC 12182 / SW-125): 3 reactions and 6 genes.
The model assigns no subsystems; reactions are grouped by the KEGG pathway of their KEGG reaction, so a group may be only a fragment of its pathway. Arrows are two-way because the pipeline did not curate directions.

1. D-alanine:D-alanine ligase (ADP-forming), EC 6.3.2.4
   H(+) + D-alanyl-D-alanine + ADP + phosphate ⇌ 2 D-alanine zwitterion + ATP  (intracellular)
   Genes: Kkor_0691 or MetaCyc_GHCO_706_MONOMER

2. D-Alanine:2-oxoglutarate aminotransferase, EC 2.6.1.21
   pyruvate + D-glutamate ⇌ D-alanine zwitterion + 2-oxoglutarate  (intracellular)
   Genes: Kkor_0334 or MetaCyc_GHCO_336_MONOMER

3. alanine racemase, EC 5.1.1.1
   D-alanine zwitterion ⇌ L-alanine zwitterion  (intracellular)
   Genes: Kkor_0579 or MetaCyc_GHCO_591_MONOMER

Genes: Kkor_0691, MetaCyc_GHCO_706_MONOMER, Kkor_0334, MetaCyc_GHCO_336_MONOMER, Kkor_0579, MetaCyc_GHCO_591_MONOMER

Subsystem: D-Alanine metabolism